# De Novo Triacylglycerol Biosynthesis TG(14:0/16:0/20:2(11Z,14Z)) (SMP0032415, PW033314)

Organism: Homo sapiens
Category: Metabolic

## Reactions
1. NADH + Dihydroxyacetone phosphate + Hydrogen Ion => NAD + Glycerol 3-phosphate; catalyst: Glycerol-3-phosphate dehydrogenase [NAD(+)], cytoplasmic (GPD1)
2. Tetradecanoyl-CoA + Glycerol 3-phosphate => Coenzyme A + LPA(14:0/0:0); catalyst: Glycerol-3-phosphate acyltransferase 1, mitochondrial (GPAM)
3. Palmityl-CoA + LPA(14:0/0:0) => Coenzyme A + PA(14:0/16:0); catalyst: 1-acyl-sn-glycerol-3-phosphate acyltransferase alpha (AGPAT1)
4. Water + PA(14:0/16:0) => DG(14:0/16:0/0:0) + Phosphate; catalyst: Phosphatidate phosphatase LPIN1 (LPIN1)
5. DG(14:0/16:0/0:0) + Eicosadienoyl-CoA => Coenzyme A + TG(14:0/16:0/20:2(11Z,14Z)); catalyst: Diacylglycerol O-acyltransferase 1 (DGAT1)

## Linked pathways
Glycolysis via Dihydroxyacetone phosphate

## Proteins
Glycerol-3-phosphate acyltransferase 1, mitochondrial (GPAM, Q9HCL2); Glycerol-3-phosphate dehydrogenase [NAD(+)], cytoplasmic (GPD1, P21695); 1-acyl-sn-glycerol-3-phosphate acyltransferase alpha (AGPAT1, Q99943); Diacylglycerol O-acyltransferase 1 (DGAT1, O75907); Phosphatidate phosphatase LPIN1 (LPIN1, Q14693)

## Metabolites
Coenzyme A; DG(14:0/16:0/0:0); Dihydroxyacetone phosphate; Eicosadienoyl-CoA; Glycerol 3-phosphate; Hydrogen Ion; LPA(14:0/0:0); NAD; NADH; PA(14:0/16:0); Palmityl-CoA; Phosphate; TG(14:0/16:0/20:2(11Z,14Z)); Tetradecanoyl-CoA; Water

## Summary
A triglyceride (TG, triacylglycerol, TAG, or triacylglyceride) is an ester derived from glycerol and three fatty acids. Triglycerides are the main constituents of body fat in humans and other animals, as well as vegetable fat. They are also present in the blood to enable the bidirectional transference of adipose fat and blood glucose from the liver, and are a major component of human skin oils. (Wikipedia) De novo biosynthesis of triglycerides is also known as the phosphatidic acid pathway, and it is mainly associated with the liver and adipose tissue. All membrane-localized enzymes are coloured dark green in the image. First, dihydroxyacetone phosphate (or glycerone phosphate) from glycolysis is used by the cytosolic enzyme glycerol-3-phosphate dehydrogenase [NAD(+)] to synthesize sn-glycerol 3-phosphate. Second, the mitochondrial outer membrane enzyme glycerol-3-phosphate acyltransferase esterifies an acyl-group to the sn-1 position of sn-glycerol 3-phosphate to form 1-acyl-sn-glycerol 3-phosphate (lysophosphatidic acid or LPA). The next three steps are localized to the endoplasmic reticulum membrane. The enzyme 1-acyl-sn-glycerol-3-phosphate acyltransferase converts LPA into phosphatidic acid (1,2-diacyl-sn-glycerol 3-phosphate) by esterifying an acyl-group to the sn-2 position of the glycerol backbone. Next, magnesium-dependent phosphatidate phosphatase catalyzes the conversion of phosphatidic acid into diacylglycerol. Last, the enzyme diacylglycerol O-acyltransferase synthesizes triacylglycerol from diacylglycerol and a fatty acyl-CoA.

## References
PMID 18238778, PMID 21873652, PMID 16214399, PMID 8944226, PMID 24549054, PMID 7772607, PMID 14702039, PMID 17974005